A KEGG organism pathway
Organism: Alteromonas mediterranea DE1 (Prokaryotes > Bacteria > other Gammaproteobacteria > Alteromonas) (part 2 of 2)
Projected from a reference pathway through KEGG orthologs, so not all of it need apply to this organism.

Further reactions:
  L-Glutamate <=> L-Glutamyl-tRNA(Glu). tRNA(Glu) + L-Glutamate + ATP <=> L-Glutamyl-tRNA(Glu) + Diphosphate + AMP (R05578, EC 6.1.1.17). Catalysed by glutamyl-tRNA synthetase: amad1_07245.
  L-Glutamyl-tRNA(Glu) <=> (S)-4-Amino-5-oxopentanoate. L-Glutamyl-tRNA(Glu) + NADPH + H+ <=> (S)-4-Amino-5-oxopentanoate + tRNA(Glu) + NADP+ (R04109, EC 1.2.1.70). Catalysed by glutamyl-tRNA reductase: amad1_02890, amad1_07730.
  (S)-4-Amino-5-oxopentanoate <=> 5-Aminolevulinate. 5-Aminolevulinate <=> (S)-4-Amino-5-oxopentanoate (R02272, EC 5.4.3.8). Catalysed by glutamate-1-semialdehyde 2,1-aminomutase: amad1_02180.
  5-Aminolevulinate <=> Porphobilinogen. 2 5-Aminolevulinate <=> Porphobilinogen + 2 H2O (R00036, EC 4.2.1.24). Catalysed by porphobilinogen synthase: amad1_02575.
  Porphobilinogen <=> Hydroxymethylbilane. 4 Porphobilinogen + H2O <=> Hydroxymethylbilane + 4 Ammonia (R00084, EC 2.5.1.61). Catalysed by hydroxymethylbilane synthase: hemC (amad1_00685).
  Hydroxymethylbilane <=> Uroporphyrinogen III. Hydroxymethylbilane <=> Uroporphyrinogen III + H2O (R03165, EC 4.2.1.75). Catalysed by uroporphyrinogen-III synthase: amad1_00680.
  Uroporphyrinogen III <=> Precorrin 2. 2 S-Adenosyl-L-methionine + Uroporphyrinogen III <=> 2 S-Adenosyl-L-homocysteine + Precorrin 2 (R03194, EC 2.1.1.107). Catalysed by uroporphyrin-III C-methyltransferase / precorrin-2 dehydrogenase / sirohydrochlorin ferrochelatase: amad1_03150; uroporphyrin-III C-methyltransferase: amad1_03340; uroporphyrin-III C-methyltransferase: amad1_00675.
  Precorrin 2 <=> Sirohydrochlorin. Precorrin 2 + NAD+ <=> Sirohydrochlorin + NADH + H+ (R03947, EC 1.3.1.76). Catalysed by uroporphyrin-III C-methyltransferase / precorrin-2 dehydrogenase / sirohydrochlorin ferrochelatase: amad1_03150.
  Isocitrate <=> Glyoxylate. Isocitrate <=> Succinate + Glyoxylate (R00479, EC 4.1.3.1). Catalysed by isocitrate/methylisocitrate lyase: amad1_13955.
  Isocitrate <=> 2-Oxoglutarate. Isocitrate + NAD+ <=> 2-Oxoglutarate + CO2 + NADH + H+ (R00709, EC 1.1.1.41). Catalysed by isocitrate dehydrogenase (NAD+): amad1_04740.
  3-Phospho-D-glycerate <=> 3-Phosphonooxypyruvate. 3-Phospho-D-glycerate + NAD+ <=> 3-Phosphonooxypyruvate + NADH + H+ (R01513, EC 1.1.1.95). Catalysed by D-3-phosphoglycerate dehydrogenase / 2-oxoglutarate reductase: amad1_14925.
  Glycerone phosphate <=> Methylglyoxal. Glycerone phosphate <=> Methylglyoxal + Orthophosphate (R01016, EC 4.2.3.3). Catalysed by methylglyoxal synthase: mgsA (amad1_02415).
  D-Ribose 5-phosphate <=> 5-Phospho-alpha-D-ribose 1-diphosphate. ATP + D-Ribose 5-phosphate <=> AMP + 5-Phospho-alpha-D-ribose 1-diphosphate (R01049, EC 2.7.6.1). Catalysed by ribose-phosphate pyrophosphokinase: amad1_07715.
  Glutaconyl-1-CoA <=> Crotonoyl-CoA. Glutaconyl-1-CoA <=> Crotonoyl-CoA + CO2 (R03028, EC 1.3.8.6, 7.2.4.5). Catalysed by carboxybiotin decarboxylase: amad1_05500.
  D-Lysine <=> 6-Amino-2-oxohexanoate. D-Lysine + 2-Oxo acid <=> 6-Amino-2-oxohexanoate + D-Amino acid (R02851, EC 2.6.1.21). Catalysed by D-alanine transaminase: amad1_11590.
  L-Serine <=> O-Acetyl-L-serine. L-Serine + Acetyl-CoA <=> O-Acetyl-L-serine + CoA (R00586, EC 2.3.1.30). Catalysed by serine O-acetyltransferase: amad1_00980, amad1_13825.
  L-Serine <=> 5,10-Methylenetetrahydromethanopterin. L-Serine + 5,6,7,8-Tetrahydromethanopterin <=> 5,10-Methylenetetrahydromethanopterin + Glycine + H2O (R09099, EC 2.1.2.1). Catalysed by glycine hydroxymethyltransferase: glyA.
  2-Phospho-D-glycerate <=> 3-Phospho-D-glycerate (R01518, EC 5.4.2.11). Catalysed by 2,3-bisphosphoglycerate-dependent phosphoglycerate mutase: amad1_01980.
  alpha-D-Glucose 6-phosphate <=> beta-D-Fructose 6-phosphate (R02740, EC 5.3.1.9). Catalysed by glucose-6-phosphate isomerase: pgi.
  Homogentisate <=> 4-Maleylacetoacetate. Homogentisate + Oxygen <=> 4-Maleylacetoacetate (R02519, EC 1.13.11.5). Catalysed by homogentisate 1,2-dioxygenase: amad1_07905.
  4-Maleylacetoacetate <=> 4-Fumarylacetoacetate (R03181, EC 5.2.1.2). Catalysed by maleylacetoacetate isomerase: amad1_05565.
  4-Hydroxybenzoate <=> Phenol. 4-Hydroxybenzoate <=> Phenol + CO2 (R01238, EC 4.1.1.61). Catalysed by flavin prenyltransferase: amad1_01035.
  S-(Hydroxymethyl)glutathione <=> S-Formylglutathione. S-(Hydroxymethyl)glutathione + NAD+ <=> S-Formylglutathione + NADH + H+ (R06983, EC 1.1.1.284). Catalysed by S-(hydroxymethyl)glutathione dehydrogenase / alcohol dehydrogenase: amad1_15435.
  S-Formylglutathione <=> Formate. S-Formylglutathione + H2O <=> Formate + Glutathione (R00527, EC 3.1.2.12). Catalysed by S-formylglutathione hydrolase: amad1_17055.
  4-Cresol <=> 4-Hydroxybenzaldehyde. 4-Cresol + 4 Oxidized azurin + H2O <=> 4-Hydroxybenzaldehyde + 4 Reduced azurin + 4 H+ (R02675, EC 1.17.9.1). Catalysed by 4-cresol dehydrogenase (hydroxylating) flavoprotein subunit: amad1_13995.
  L-Aspartate 4-semialdehyde <=> (2S,4S)-4-Hydroxy-2,3,4,5-tetrahydrodipicolinate. L-Aspartate 4-semialdehyde + Pyruvate <=> (2S,4S)-4-Hydroxy-2,3,4,5-tetrahydrodipicolinate + H2O (R10147, EC 4.3.3.7). Catalysed by 4-hydroxy-tetrahydrodipicolinate synthase: amad1_11200.
  3-Hydroxypimeloyl-CoA <=> 3-Oxopimeloyl-CoA. 3-Hydroxypimeloyl-CoA + NAD+ <=> 3-Oxopimeloyl-CoA + NADH + H+ (R05305, EC 1.1.1.35). Catalysed by 3-hydroxyacyl-CoA dehydrogenase / enoyl-CoA hydratase / 3-hydroxybutyryl-CoA epimerase: fadJ; 3-hydroxyacyl-CoA dehydrogenase / enoyl-CoA hydratase / 3-hydroxybutyryl-CoA epimerase / enoyl-CoA isomerase: fadB; 3-hydroxyacyl-CoA dehydrogenase: amad1_09180.
  3-Oxopimeloyl-CoA <=> Glutaryl-CoA. 3-Oxopimeloyl-CoA + CoA <=> Glutaryl-CoA + Acetyl-CoA (R05586, EC 2.3.1.16). Catalysed by acetyl-CoA acyltransferase: amad1_09185, fadA, fadI.
  Xanthine <=> Urate. Xanthine + NAD+ + H2O <=> Urate + NADH + H+ (R02103, EC 1.17.1.4). Catalysed by xanthine dehydrogenase YagR molybdenum-binding subunit: amad1_14465; xanthine dehydrogenase YagS FAD-binding subunit: amad1_14460; xanthine dehydrogenase small subunit: amad1_08020; xanthine dehydrogenase large subunit: amad1_08015; xanthine dehydrogenase YagT iron-sulfur-binding subunit: amad1_14455.
  5-Hydroxyisourate <=> 5-Hydroxy-2-oxo-4-ureido-2,5-dihydro-1H-imidazole-5-carboxylate. 5-Hydroxyisourate + H2O <=> 5-Hydroxy-2-oxo-4-ureido-2,5-dihydro-1H-imidazole-5-carboxylate (R06601, EC 3.5.2.17). Catalysed by 5-hydroxyisourate hydrolase: amad1_08000.
  5-Hydroxy-2-oxo-4-ureido-2,5-dihydro-1H-imidazole-5-carboxylate <=> (S)-Allantoin. 5-Hydroxy-2-oxo-4-ureido-2,5-dihydro-1H-imidazole-5-carboxylate <=> (S)-Allantoin + CO2 (R06604, EC 4.1.1.97). Catalysed by 2-oxo-4-hydroxy-4-carboxy-5-ureidoimidazoline decarboxylase: amad1_08005.
  (S)-Allantoin <=> Allantoate. (S)-Allantoin + H2O <=> Allantoate (R02425, EC 3.5.2.5). Catalysed by allantoinase: amad1_08035.
  Ammonia <=> L-Glutamine. ATP + L-Glutamate + Ammonia <=> ADP + Orthophosphate + L-Glutamine (R00253, EC 6.3.1.2). Catalysed by glutamine synthetase: amad1_15915.
  Allantoate <=> (S)-Ureidoglycine. Allantoate + H2O <=> (S)-Ureidoglycine + Ammonia + CO2 (R02423, EC 3.5.3.9). Catalysed by allantoate deiminase: amad1_08100.
  Acrylic acid <=> Acrylamide. Acrylic acid + Ammonia <=> Acrylamide + H2O (R05551, EC 3.5.1.4). Catalysed by amidase: amad1_08120, amad1_19425.
  3'-Phosphoadenylyl sulfate <=> Adenylyl sulfate. 3'-Phosphoadenylyl sulfate + H2O <=> Adenylyl sulfate + Orthophosphate (R00508, EC 3.1.3.7). Catalysed by 3'(2'), 5'-bisphosphate nucleotidase: amad1_06595, amad1_19620.
  Hydrogen sulfide <=> Polysulfide. n Hydrogen sulfide + n Quinone <=> Polysulfide + n Hydroquinone (R10152, EC 1.8.5.4). Catalysed by sulfide:quinone oxidoreductase: amad1_00420.
  Thiosulfate <=> Sulfite. Thiosulfate + Cyanide ion <=> Sulfite + Thiocyanate (R01931, EC 2.8.1.1). Catalysed by thiosulfate/3-mercaptopyruvate sulfurtransferase: amad1_10955; thiosulfate sulfurtransferase: amad1_00320; thiosulfate sulfurtransferase: amad1_15750.
  Parapyruvate <=> Pyruvate. Parapyruvate <=> 2 Pyruvate (R00008, EC 4.1.3.17). Catalysed by 4-hydroxy-4-methyl-2-oxoglutarate aldolase: amad1_18590.
  D-Glucose 1-phosphate <=> UDP-glucose. UTP + D-Glucose 1-phosphate <=> Diphosphate + UDP-glucose (R00289, EC 2.7.7.9). Catalysed by UTP--glucose-1-phosphate uridylyltransferase: amad1_04730.
  UDP-glucose <=> UDP-glucuronate. UDP-glucose + H2O + 2 NAD+ <=> UDP-glucuronate + 2 NADH + 2 H+ (R00286, EC 1.1.1.22). Catalysed by UDPglucose 6-dehydrogenase: amad1_17635.
  4-Carboxy-4-hydroxy-2-oxoadipate <=> Pyruvate + Oxaloacetate. 4-Carboxy-4-hydroxy-2-oxoadipate <=> Oxaloacetate + Pyruvate (R00350, EC 4.1.3.17). Catalysed by 4-hydroxy-4-methyl-2-oxoglutarate aldolase: amad1_18590.
  O-Phospho-L-serine <=> L-Serine. O-Phospho-L-serine + H2O <=> L-Serine + Orthophosphate (R00582, EC 3.1.3.3). Catalysed by phosphoserine phosphatase: amad1_13395.
  (R)-Lactate <=> Pyruvate. (R)-Lactate + NAD+ <=> Pyruvate + NADH + H+ (R00704, EC 1.1.1.28). Catalysed by D-lactate dehydrogenase (quinone): amad1_13235, amad1_16575; D-lactate dehydrogenase: amad1_10425.
  Ethanol <=> Acetaldehyde. Ethanol + NADP+ <=> Acetaldehyde + NADPH + H+ (R00746, EC 1.1.1.2). Catalysed by alcohol/geraniol dehydrogenase (NADP+): amad1_07700.
  Ethanol <=> Acetaldehyde. Ethanol + NAD+ <=> Acetaldehyde + NADH + H+ (R00754, EC 1.1.1.1). Catalysed by S-(hydroxymethyl)glutathione dehydrogenase / alcohol dehydrogenase: amad1_15435.
  D-Fructose 1-phosphate <=> Glycerone phosphate. D-Fructose 1-phosphate <=> Glycerone phosphate + D-Glyceraldehyde (R02568, EC 4.1.2.13). Catalysed by fructose-bisphosphate aldolase, class I: amad1_04080.
  alpha-D-Glucose <=> beta-D-Glucose (R01602, EC 5.1.3.3). Catalysed by aldose 1-epimerase: amad1_01115, amad1_19785.
  beta-D-Glucose <=> beta-D-Glucose 6-phosphate. ATP + beta-D-Glucose <=> ADP + beta-D-Glucose 6-phosphate (R01600, EC 2.7.1.2). Catalysed by glucokinase: amad1_12155, amad1_12230, amad1_20315.
  alpha-D-Glucose <=> alpha-D-Glucose 6-phosphate. ATP + alpha-D-Glucose <=> ADP + alpha-D-Glucose 6-phosphate (R01786, EC 2.7.1.2). Catalysed by glucokinase: amad1_12155, amad1_12230, amad1_20315.
  D-Glucose 1-phosphate <=> alpha-D-Glucose 6-phosphate (R00959, EC 5.4.2.2). Catalysed by phosphoglucomutase: amad1_07830.
  Butanoyl-CoA <=> Crotonoyl-CoA. Butanoyl-CoA + NAD+ <=> Crotonoyl-CoA + NADH + H+ (R01171, EC 1.3.1.44). Catalysed by enoyl-[acyl-carrier protein] reductase / trans-2-enoyl-CoA reductase (NAD+): amad1_17380.
  Pyridoxamine <=> Pyridoxal. Pyridoxamine + H2O + Oxygen <=> Pyridoxal + Ammonia + Hydrogen peroxide (R01710, EC 1.4.3.5). Catalysed by pyridoxamine 5'-phosphate oxidase: amad1_09140, amad1_13410.
  Pyridoxine <=> Pyridoxal. Pyridoxine + Oxygen <=> Pyridoxal + Hydrogen peroxide (R01711, EC 1.4.3.5). Catalysed by pyridoxamine 5'-phosphate oxidase: amad1_09140, amad1_13410.
  L-Homoserine <=> O-Phospho-L-homoserine. ATP + L-Homoserine <=> ADP + O-Phospho-L-homoserine (R01771, EC 2.7.1.39). Catalysed by homoserine kinase: amad1_15415.
  O-Phospho-L-homoserine <=> L-Threonine. O-Phospho-L-homoserine + H2O <=> L-Threonine + Orthophosphate (R01466, EC 4.2.3.1). Catalysed by threonine synthase: amad1_15410.
  L-Homoserine <=> L-Aspartate 4-semialdehyde. L-Homoserine + NAD+ <=> L-Aspartate 4-semialdehyde + NADH + H+ (R01773, EC 1.1.1.3). Catalysed by bifunctional aspartokinase / homoserine dehydrogenase 1: thrA.
  L-Homoserine <=> L-Aspartate 4-semialdehyde. L-Homoserine + NADP+ <=> L-Aspartate 4-semialdehyde + NADPH + H+ (R01775, EC 1.1.1.3). Catalysed by bifunctional aspartokinase / homoserine dehydrogenase 1: thrA.
  L-Homoserine <=> O-Succinyl-L-homoserine. Succinyl-CoA + L-Homoserine <=> CoA + O-Succinyl-L-homoserine (R01777, EC 2.3.1.46). Catalysed by homoserine O-acetyltransferase/O-succinyltransferase: amad1_07470; homoserine O-succinyltransferase/O-acetyltransferase: amad1_05410.
  N-Succinyl-LL-2,6-diaminoheptanedioate <=> LL-2,6-Diaminoheptanedioate. N-Succinyl-LL-2,6-diaminoheptanedioate + H2O <=> Succinate + LL-2,6-Diaminoheptanedioate (R02734, EC 3.5.1.18). Catalysed by succinyl-diaminopimelate desuccinylase: amad1_07875, amad1_13620.
  LL-2,6-Diaminoheptanedioate <=> meso-2,6-Diaminoheptanedioate (R02735, EC 5.1.1.7). Catalysed by diaminopimelate epimerase: dapF (amad1_01000).
  meso-2,6-Diaminoheptanedioate <=> L-Lysine. meso-2,6-Diaminoheptanedioate <=> L-Lysine + CO2 (R00451, EC 4.1.1.20). Catalysed by diaminopimelate decarboxylase: amad1_01005.
  Geraniol <=> Geranial. Geraniol + NADP+ <=> Geranial + NADPH + H+ (R03581, EC 1.1.1.183). Catalysed by alcohol/geraniol dehydrogenase (NADP+): amad1_07700.
  3-Hydroxy-3-(4-methylpent-3-en-1-yl)glutaryl-CoA <=> 7-Methyl-3-oxo-6-octenoyl-CoA. 3-Hydroxy-3-(4-methylpent-3-en-1-yl)glutaryl-CoA <=> 7-Methyl-3-oxo-6-octenoyl-CoA + Acetate (R08090, EC 4.1.3.4). Catalysed by hydroxymethylglutaryl-CoA lyase: amad1_08460.
  7-Methyl-3-oxo-6-octenoyl-CoA <=> 5-Methylhex-4-enoyl-CoA + Acetyl-CoA. 7-Methyl-3-oxo-6-octenoyl-CoA + CoA <=> 5-Methylhex-4-enoyl-CoA + Acetyl-CoA (R08091, EC 2.3.1.16). Catalysed by acetyl-CoA acyltransferase: amad1_09185, fadA, fadI.
  (2E)-5-Methylhexa-2,4-dienoyl-CoA <=> 3-Hydroxy-5-methylhex-4-enoyl-CoA. (2E)-5-Methylhexa-2,4-dienoyl-CoA + H2O <=> 3-Hydroxy-5-methylhex-4-enoyl-CoA (R08093, EC 4.2.1.17). Catalysed by 3-hydroxyacyl-CoA dehydrogenase / enoyl-CoA hydratase / 3-hydroxybutyryl-CoA epimerase: fadJ; 3-hydroxyacyl-CoA dehydrogenase / enoyl-CoA hydratase / 3-hydroxybutyryl-CoA epimerase / enoyl-CoA isomerase: fadB.
  3-Hydroxy-5-methylhex-4-enoyl-CoA <=> 5-Methyl-3-oxo-4-hexenoyl-CoA. 3-Hydroxy-5-methylhex-4-enoyl-CoA + NAD+ <=> 5-Methyl-3-oxo-4-hexenoyl-CoA + NADH + H+ (R08094, EC 1.1.1.35). Catalysed by 3-hydroxyacyl-CoA dehydrogenase / enoyl-CoA hydratase / 3-hydroxybutyryl-CoA epimerase: fadJ; 3-hydroxyacyl-CoA dehydrogenase / enoyl-CoA hydratase / 3-hydroxybutyryl-CoA epimerase / enoyl-CoA isomerase: fadB.
  5-Methyl-3-oxo-4-hexenoyl-CoA <=> 3-Methylcrotonyl-CoA. 5-Methyl-3-oxo-4-hexenoyl-CoA + CoA <=> 3-Methylcrotonyl-CoA + Acetyl-CoA (R08095, EC 2.3.1.16). Catalysed by acetyl-CoA acyltransferase: amad1_09185, fadA, fadI.
  O-Phospho-L-serine <=> 3-Phosphonooxypyruvate. O-Phospho-L-serine + 2-Oxoglutarate <=> 3-Phosphonooxypyruvate + L-Glutamate (R04173, EC 2.6.1.52). Catalysed by phosphoserine aminotransferase: amad1_11140.
  2,3,4,5-Tetrahydrodipicolinate <=> (2S,4S)-4-Hydroxy-2,3,4,5-tetrahydrodipicolinate. 2,3,4,5-Tetrahydrodipicolinate + NAD+ + H2O <=> (2S,4S)-4-Hydroxy-2,3,4,5-tetrahydrodipicolinate + NADH + H+ (R04198, EC 1.17.1.8). Catalysed by 4-hydroxy-tetrahydrodipicolinate reductase: amad1_07530.
  2,3,4,5-Tetrahydrodipicolinate <=> (2S,4S)-4-Hydroxy-2,3,4,5-tetrahydrodipicolinate. 2,3,4,5-Tetrahydrodipicolinate + NADP+ + H2O <=> (2S,4S)-4-Hydroxy-2,3,4,5-tetrahydrodipicolinate + NADPH + H+ (R04199, EC 1.17.1.8). Catalysed by 4-hydroxy-tetrahydrodipicolinate reductase: amad1_07530.
  2,3,4,5-Tetrahydrodipicolinate <=> N-Succinyl-2-L-amino-6-oxoheptanedioate. Succinyl-CoA + 2,3,4,5-Tetrahydrodipicolinate + H2O <=> CoA + N-Succinyl-2-L-amino-6-oxoheptanedioate (R04365, EC 2.3.1.117). Catalysed by 2,3,4,5-tetrahydropyridine-2,6-dicarboxylate N-succinyltransferase: dapD (amad1_04815).
  N-Succinyl-LL-2,6-diaminoheptanedioate <=> N-Succinyl-2-L-amino-6-oxoheptanedioate. N-Succinyl-LL-2,6-diaminoheptanedioate + 2-Oxoglutarate <=> N-Succinyl-2-L-amino-6-oxoheptanedioate + L-Glutamate (R04475, EC 2.6.1.17). Catalysed by acetylornithine/N-succinyldiaminopimelate aminotransferase: argD (amad1_02245).
  Ethanol <=> Acetaldehyde. Ethanol + 2 Ferricytochrome c <=> 2 Ferrocytochrome c + Acetaldehyde + 2 H+ (R05198, EC 1.1.2.8). Catalysed by alcohol dehydrogenase (cytochrome c): amad1_16415.
  1,2-Dichloroethane <=> 2-Chloroethanol. 1,2-Dichloroethane + H2O <=> 2-Chloroethanol + Hydrochloric acid (R05284, EC 3.8.1.5). Catalysed by haloalkane dehalogenase: amad1_09175.
  2-Chloroethanol <=> Chloroacetaldehyde. 2-Chloroethanol + 2 Ferricytochrome c <=> Chloroacetaldehyde + 2 Ferrocytochrome c + 2 H+ (R05285, EC 1.1.2.8). Catalysed by alcohol dehydrogenase (cytochrome c): amad1_16415.
  Chloroacetaldehyde <=> Chloroacetic acid. Chloroacetaldehyde + NAD+ + H2O <=> Chloroacetic acid + NADH + H+ (R05286, EC 1.2.1.3). Catalysed by aldehyde dehydrogenase (NAD+): amad1_02675.
  Chloroacetic acid <=> Glycolate. Chloroacetic acid + H2O <=> Glycolate + Hydrochloric acid (R05287, EC 3.8.1.2). Catalysed by 2-haloacid dehalogenase: amad1_01870, amad1_09045.
  trans-1,3-Dichloropropene <=> trans-3-Chloro-2-propene-1-ol. trans-1,3-Dichloropropene + H2O <=> trans-3-Chloro-2-propene-1-ol + Hydrochloric acid (R05367, EC 3.8.1.5). Catalysed by haloalkane dehalogenase: amad1_09175.
  trans-3-Chloro-2-propene-1-ol <=> trans-3-Chloroallyl aldehyde. trans-3-Chloro-2-propene-1-ol + NAD+ <=> trans-3-Chloroallyl aldehyde + NADH + H+ (R05233, EC 1.1.1.1). Catalysed by S-(hydroxymethyl)glutathione dehydrogenase / alcohol dehydrogenase: amad1_15435.
  trans-3-Chloroallyl aldehyde <=> trans-3-Chloroacrylic acid. trans-3-Chloroallyl aldehyde + H2O <=> trans-3-Chloroacrylic acid + 2 H+ (R05237, EC 1.2.1.3). Catalysed by aldehyde dehydrogenase (NAD+): amad1_02675.
  cis-1,3-Dichloropropene <=> cis-3-Chloro-2-propene-1-ol. cis-1,3-Dichloropropene + H2O <=> cis-3-Chloro-2-propene-1-ol + Hydrochloric acid (R05368, EC 3.8.1.5). Catalysed by haloalkane dehalogenase: amad1_09175.
  cis-3-Chloro-2-propene-1-ol <=> cis-3-Chloroallyl aldehyde. cis-3-Chloro-2-propene-1-ol + NAD+ <=> cis-3-Chloroallyl aldehyde + NADH + H+ (R05234, EC 1.1.1.1). Catalysed by S-(hydroxymethyl)glutathione dehydrogenase / alcohol dehydrogenase: amad1_15435.
  cis-3-Chloroallyl aldehyde <=> cis-3-Chloroacrylic acid. cis-3-Chloroallyl aldehyde + H2O <=> cis-3-Chloroacrylic acid + 2 H+ (R05238, EC 1.2.1.3). Catalysed by aldehyde dehydrogenase (NAD+): amad1_02675.
  1,3,4,6-Tetrachloro-1,4-cyclohexadiene <=> 2,4,5-Trichloro-2,5-cyclohexadiene-1-ol. 1,3,4,6-Tetrachloro-1,4-cyclohexadiene + H2O <=> 2,4,5-Trichloro-2,5-cyclohexadiene-1-ol + Hydrochloric acid (R05369, EC 3.8.1.5). Catalysed by haloalkane dehalogenase: amad1_09175.
  2,4,5-Trichloro-2,5-cyclohexadiene-1-ol <=> 2,5-Dichloro-2,5-cyclohexadiene-1,4-diol. 2,4,5-Trichloro-2,5-cyclohexadiene-1-ol + H2O <=> 2,5-Dichloro-2,5-cyclohexadiene-1,4-diol + Hydrochloric acid (R05370, EC 3.8.1.5). Catalysed by haloalkane dehalogenase: amad1_09175.
  Benzoylacetyl-CoA <=> Benzoyl-CoA. Benzoylacetyl-CoA + CoA <=> Benzoyl-CoA + Acetyl-CoA (R05506, EC 2.3.1.16). Catalysed by acetyl-CoA acyltransferase: amad1_09185, fadA, fadI.
  D-Mannonate <=> 2-Dehydro-3-deoxy-D-gluconate. D-Mannonate <=> 2-Dehydro-3-deoxy-D-gluconate + H2O (R05606, EC 4.2.1.8). Catalysed by mannonate dehydratase: amad1_16235.
  1-Hydroxymethylnaphthalene <=> 1-Naphthaldehyde. 1-Hydroxymethylnaphthalene + NAD+ <=> 1-Naphthaldehyde + NADH + H+ (R06917, EC 1.1.1.1). Catalysed by S-(hydroxymethyl)glutathione dehydrogenase / alcohol dehydrogenase: amad1_15435.
  (2-Naphthyl)methanol <=> 2-Naphthaldehyde. (2-Naphthyl)methanol + NAD+ <=> 2-Naphthaldehyde + NADH + H+ (R06927, EC 1.1.1.1). Catalysed by S-(hydroxymethyl)glutathione dehydrogenase / alcohol dehydrogenase: amad1_15435.
  2-Phenylacetamide <=> Phenylacetic acid. 2-Phenylacetamide + H2O <=> Phenylacetic acid + Ammonia (R02540, EC 3.5.1.4). Catalysed by amidase: amad1_08120, amad1_19425.
  beta-1,2,3,4,5,6-Hexachlorocyclohexane <=> beta-2,3,4,5,6-Pentachlorocyclohexanol. beta-1,2,3,4,5,6-Hexachlorocyclohexane + H2O <=> beta-2,3,4,5,6-Pentachlorocyclohexanol + Hydrochloric acid (R07669, EC 3.8.1.5). Catalysed by haloalkane dehalogenase: amad1_09175.
  beta-2,3,4,5,6-Pentachlorocyclohexanol <=> beta-2,3,5,6-Tetrachloro-1,4-cyclohexanediol. beta-2,3,4,5,6-Pentachlorocyclohexanol + H2O <=> beta-2,3,5,6-Tetrachloro-1,4-cyclohexanediol + Hydrochloric acid (R07670, EC 3.8.1.5). Catalysed by haloalkane dehalogenase: amad1_09175.
  Thiobenzamide <=> Thiobenzamide S-oxide. Thiobenzamide + Oxygen + NADPH + H+ <=> Thiobenzamide S-oxide + NADP+ + H2O (R07836, EC 1.14.13.-). Catalysed by monooxygenase: amad1_13820.
  Thiobenzamide S-oxide <=> Thiobenzamide S,S-dioxide. Thiobenzamide S-oxide + NADPH + H+ + Oxygen <=> Thiobenzamide S,S-dioxide + NADP+ + H2O (R07837, EC 1.14.13.-). Catalysed by monooxygenase: amad1_13820.
  Benzamide <=> Benzoate. Benzamide + H2O <=> Benzoate + Ammonia (R05590, EC 3.5.1.4). Catalysed by amidase: amad1_08120, amad1_19425.
  2,4-Diamino-6-nitrotoluene <=> 2,4-Diamino-6-hydroxylaminotoluene (R08034, EC 1.12.99.6). Catalysed by hydrogenase large subunit: amad1_01530; hydrogenase small subunit: amad1_01525.
  Nerol <=> cis-Citral. Nerol + NADP+ <=> cis-Citral + NADPH + H+ (R08083, EC 1.1.1.183). Catalysed by alcohol/geraniol dehydrogenase (NADP+): amad1_07700.
  2,4-Dimethylphenol <=> 4-Hydroxy-3-methylbenzaldehyde. 2,4-Dimethylphenol + 4 Oxidized azurin + H2O <=> 4-Hydroxy-3-methylbenzaldehyde + 4 Reduced azurin + 4 H+ (R11194, EC 1.17.9.1). Catalysed by 4-cresol dehydrogenase (hydroxylating) flavoprotein subunit: amad1_13995.
  Oxamate <=> Ammonia + Oxalate. Oxamate + H2O <=> Oxalate + Ammonia (R11617, EC 3.5.1.126). Catalysed by oxamate amidohydrolase: amad1_08115.
  3,24-Dioxocholest-4-en-26-oyl-CoA <=> 3-Oxochol-4-en-24-oyl-CoA. 3,24-Dioxocholest-4-en-26-oyl-CoA + CoA <=> 3-Oxochol-4-en-24-oyl-CoA + Propanoyl-CoA (R13467, EC 2.3.1.16). Catalysed by acetyl-CoA acyltransferase: amad1_09185, fadA, fadI.
  3,22-Dioxochol-4-en-24-oyl-CoA <=> 3-Oxopregnene-20-carboxyl-CoA. 3,22-Dioxochol-4-en-24-oyl-CoA + CoA <=> 3-Oxopregnene-20-carboxyl-CoA + Acetyl-CoA (R13471, EC 2.3.1.16). Catalysed by acetyl-CoA acyltransferase: amad1_09185, fadA, fadI.
  3-[(3aS,4S,5R,7aS)-5-Hydroxy-7a-methyl-1-oxooctahydro-1H-inden-4-yl]-3-oxopropanoyl-CoA <=> (3aS,4S,5R,7aS)-5-Hydroxy-7a-methyl-1-oxooctahydro-1H-indene-4-carboxyl-CoA + Acetyl-CoA. 3-[(3aS,4S,5R,7aS)-5-Hydroxy-7a-methyl-1-oxooctahydro-1H-inden-4-yl]-3-oxopropanoyl-CoA + CoA <=> (3aS,4S,5R,7aS)-5-Hydroxy-7a-methyl-1-oxooctahydro-1H-indene-4-carboxyl-CoA + Acetyl-CoA (R13479, EC 2.3.1.16). Catalysed by acetyl-CoA acyltransferase: amad1_09185, fadA, fadI.
  9-Carboxy-6-methyl-3,7-dioxononanoyl-CoA <=> 7-Carboxy-4-methyl-5-oxoheptanoyl-CoA. 9-Carboxy-6-methyl-3,7-dioxononanoyl-CoA + CoA <=> 7-Carboxy-4-methyl-5-oxoheptanoyl-CoA + Acetyl-CoA (R13483, EC 2.3.1.16). Catalysed by acetyl-CoA acyltransferase: amad1_09185, fadA, fadI.

Other genes on the map:
  amad1_20270: alpha-methylacyl-CoA racemase [K01796; EC 5.1.99.4]

This pathway is Microbial metabolism in diverse environments - Alteromonas mediterranea DE1.
KEGG pathway amaa01120

Modules complete in this genome:
  Pentose phosphate pathway (Pentose phosphate cycle) (M00004)
  Pentose phosphate pathway, oxidative phase, glucose-6P => ribulose-5P (M00006)
  Pentose phosphate pathway, non-oxidative phase, fructose-6P => ribose-5P (M00007)
  Entner-Doudoroff pathway, glucose-6P => glyceraldehyde-3P + pyruvate (M00008)
  Assimilatory sulfate reduction, sulfate => H2S (M00176)
  Phosphate acetyltransferase-acetate kinase pathway, acetyl-CoA => acetate (M00579)
  CAM (Crassulacean acid metabolism), dark (M00168)
  Methylcitrate cycle (M00982)

Related pathways:
  Glycolysis / Gluconeogenesis; Citrate cycle (TCA cycle); Pentose phosphate pathway; Fructose and mannose metabolism; Ascorbate and aldarate metabolism; Purine metabolism; Glycine, serine and threonine metabolism; Lysine biosynthesis; Lysine degradation; Tyrosine metabolism; Phenylalanine metabolism; Chlorocyclohexane and chlorobenzene degradation; Benzoate degradation; Inositol phosphate metabolism; Pyruvate metabolism; Toluene degradation; Chloroalkane and chloroalkene degradation; Naphthalene degradation; Aminobenzoate degradation; Glyoxylate and dicarboxylate metabolism; Nitrotoluene degradation; Styrene degradation; Methane metabolism; Carbon fixation by Calvin cycle; Other carbon fixation pathways; Vitamin B6 metabolism; Nicotinate and nicotinamide metabolism; Limonene degradation; Pinene, camphor and geraniol degradation; Nitrogen metabolism; Sulfur metabolism; Caprolactam degradation
